Lipopolysaccharide biosynthesis in Escherichia coli MP021552 11
Subsystem of AGORA2 Escherichia coli MP021552 11, a genome-scale metabolic model of Escherichia coli MP021552 11, version 2.01. It holds 31 reactions and 32 genes.

1. Glucosyltransferase IV, reversible, EC 2.4.1.-
   phosphate + Sucrose <=> D-Fructose + D-Glucose 1-phosphate  (cytosol)
   Genes: WP_000810467.1

2. 3-deoxy-D-manno-octulosonic-acid 8-phosphate synthease, reversible, EC 2.5.1.55
   D-Arabinose 5-phosphate + H2O + Phosphoenolpyruvate <=> 3-Deoxy-D-manno-octulosonate 8-phosphate + phosphate  (cytosol)
   Genes: ECMP02155211_RS08860

3. 3-deoxy-manno-octulosonate-8-phosphatase, EC 3.1.3.45
   H2O + 3-Deoxy-D-manno-octulosonate 8-phosphate => 3-Deoxy-D-manno-2-octulosonate + phosphate  (cytosol)
   Genes: ECMP02155211_RS19760

4. 3-deoxy-manno-octulosonate cytidylyltransferase, EC 2.7.7.38
   CTP + 3-Deoxy-D-manno-2-octulosonate => CMP-3-deoxy-D-manno-octulosonate + Diphosphate  (cytosol)
   Genes: (ECMP02155211_RS06950 or WP_000011616.1) or (WP_000922446.1 or ECMP02155211_RS09865 or ECMP02155211_RS03110)

5. 3-deoxy-D-manno-octulosonic acid transferase, EC 2.4.99.13
   CMP-3-deoxy-D-manno-octulosonate + KDO-lipid IV(A) <=> CMP + H+ + KDO(2)-lipid IV(A)  (cytosol)

6. Endotoxin Synthesis (lauroyl transferase), EC 2.3.1.-
   Dodecanoyl-ACP (n-C12:0ACP) + KDO(2)-lipid IV(A) => acyl carrier protein + KDO(2)-lipid IV(A) with laurate  (cytosol)
   Genes: ECMP02155211_RS15590 or ECMP02155211_RS07885 or ECMP02155211_RS12885

7. Endotoxin Synthesis (myristoyl transferase), EC 2.3.1.-
   KDO(2)-lipid IV(A) with laurate + Myristoyl-ACP (n-C14:0ACP) => acyl carrier protein + KDO(2)-lipid (A)  (cytosol)

8. heptosyltransferase I (LPS core synthesis), EC 2.4.1.-
   ADP-L-glycero-D-manno-heptose + KDO(2)-lipid (A) => ADP + H+ + heptosyl-kdo2-lipidA  (cytosol)
   Genes: ECMP02155211_RS21855

9. heptosyltransferase II (LPS core synthesis), EC 2.4.1.-
   ADP-L-glycero-D-manno-heptose + heptosyl-kdo2-lipidA => ADP + H+ + heptosyl-heptosyl-kdo2-lipidA  (cytosol)
   Genes: ECMP02155211_RS21850

10. LPS heptose kinase I (LPS core synthesis), EC 2.7.1.166
   ATP + heptosyl-heptosyl-kdo2-lipidA => ADP + H+ + phospho-heptosyl-heptosyl-kdo2-lipidA  (cytosol)
   Genes: ECMP02155211_RS21885

11. heptosyltransferase III (LPS core synthesis), EC 2.4.1.-
   ADP-L-glycero-D-manno-heptose + phospho-heptosyl-heptosyl-kdo2-lipidA => ADP + H+ + heptosyl-phospho-heptosyl-heptosyl-kdo2-lipidA  (cytosol)
   Genes: ECMP02155211_RS21895

12. LPS heptose kinase II (LPS core synthesis), EC 2.7.1.167
   ATP + heptosyl-phospho-heptosyl-heptosyl-kdo2-lipidA => ADP + H+ + phospho-heptosyl-phospho-heptosyl-heptosyl-kdo2-lipidA  (cytosol)
   Genes: ECMP02155211_RS21870

13. 3-deoxy-D-manno-octulosonic acid transferase III (LPS core biosynthesis), EC 2.4.99.12
   CMP-3-deoxy-D-manno-octulosonate + phospho-heptosyl-phospho-heptosyl-heptosyl-kdo2-lipidA => CMP + H+ + kdo-phospho-heptosyl-phospho-heptosyl-heptosyl-kdo2-lipidA  (cytosol)

14. rhamnosyltransferase I (LPS core biosynthesis), EC 2.4.1.-
   dTDP-L-rhamnose + kdo-phospho-heptosyl-phospho-heptosyl-heptosyl-kdo2-lipidA => dTDP + H+ + inner core oligosaccharide lipid A (E coli)  (cytosol)

15. glucosyltransferase I (LPS core synthesis), EC 2.4.1.-
   inner core oligosaccharide lipid A (E coli) + UDPglucose => glucosyl-inner core oligosaccharide lipid A + H+ + UDP  (cytosol)
   Genes: ECMP02155211_RS21890

16. galactosyltransferase I (LPS core synthesis), EC 2.4.1.-
   glucosyl-inner core oligosaccharide lipid A + UDPglucose => galactosyl-glucosyl-inner core oligosaccharide lipid A + H+ + UDP  (cytosol)

17. glucosyltransferase II (LPS core synthesis), EC 2.4.1.-
   galactosyl-glucosyl-inner core oligosaccharide lipid A + UDPglucose => glucosyl-galactosyl-glucosyl-inner core oligosaccharide lipid A + H+ + UDP  (cytosol)

18. glucosyltransferase III (LPS core synthesis), EC 2.4.1.-
   glucosyl-galactosyl-glucosyl-inner core oligosaccharide lipid A + UDPglucose => glucosyl-glucosyl-galactosyl-glucosyl-inner core oligosaccharide lipid A + H+ + UDP  (cytosol)
   Genes: ECMP02155211_RS21865

19. heptosyltransferase IV (LPS core synthesis), EC 2.4.1.56
   ADP-L-glycero-D-manno-heptose + glucosyl-glucosyl-galactosyl-glucosyl-inner core oligosaccharide lipid A => ADP + core oligosaccharide lipid A + H+  (cytosol)

20. 3-deoxy-D-manno-octulosonic acid transferase, EC 2.4.99.12
   CMP-3-deoxy-D-manno-octulosonate + 2,3,23-Tetrakis(beta-hydroxymyristoyl)-D-glucosaminyl-1,6-beta-D-glucosamine 1,4-bisphosphate => CMP + H+ + KDO-lipid IV(A)  (cytosol)

21. sedoheptulose 7-phosphate isomerase (reversible), EC 5.3.1.-
   Sedoheptulose 7-phosphate <=> D-Glycero-D-manno-heptose 7-phosphate  (cytosol)

22. D-glycero-D-manno-heptose 7-phosphate kinase, EC 2.7.1.167, 2.7.7.70
   ATP + D-Glycero-D-manno-heptose 7-phosphate => ADP + D-Glycero-D-manno-heptose 1,7-bisphosphate + H+  (cytosol)

23. D-glycero-D-manno-heptose 1,7-bisphosphate phosphatase, EC 3.1.3.82, 3.1.3.83
   D-Glycero-D-manno-heptose 1,7-bisphosphate + H2O => D-Glycero-D-manno-heptose 1-phosphate + phosphate  (cytosol)
   Genes: ECMP02155211_RS03245 or WP_001299673.1

24. D-glycero-D-manno-hepose 1-phosphate adenyltransferase, EC 2.7.1.167, 2.7.7.70
   ATP + D-Glycero-D-manno-heptose 1-phosphate + H+ => ADP-D-glycero-D-manno-heptose + Diphosphate  (cytosol)

25. ADP-D-glycero-D-manno-heptose epimerase, EC 5.1.3.20
   ADP-D-glycero-D-manno-heptose => ADP-L-glycero-D-manno-heptose  (cytosol)
   Genes: ECMP02155211_RS21845

26. dTDP-4-dehydrorhamnose reductase, reversible, EC 1.1.1.133
   dTDP-4-dehydro-6-deoxy-L-mannose(2-) + H+ + NADPH <=> dTDP-L-rhamnose + NADP+  (cytosol)
   Genes: (ECMP02155211_RS13885 or ECMP02155211_RS01725) or (ECMP02155211_RS13885 or ECMP02155211_RS01725)

27. UDP-3-O-acetylglucosamine deacetylase, EC 3.5.1.108
   H2O + UDP-3-O-(3-hydroxytetradecanoyl)-N-acetylglucosamine => Acetate + UDP-3-O-(3-hydroxytetradecanoyl)-D-glucosamine  (cytosol)
   Genes: WP_000595482.1 or ECMP02155211_RS02690

28. UDP-3-O-(3-hydroxymyristoyl)glucosamine acyltransferase, EC 2.3.1.191
   (R)-3-Hydroxytetradecanoyl-[acyl-carrier protein] + UDP-3-O-(3-hydroxytetradecanoyl)-D-glucosamine => acyl carrier protein + H+ + UDP-2,3-bis(3-hydroxytetradecanoyl)glucosamine  (cytosol)
   Genes: ECMP02155211_RS03130

29. Lipid A disaccaride synthase, EC 2.4.1.182
   2,3-Bis(3-hydroxytetradecanoyl)-beta-D-glucosaminyl 1-phosphate + UDP-2,3-bis(3-hydroxytetradecanoyl)glucosamine => H+ + Lipid A Disaccharide + UDP  (cytosol)
   Genes: WP_000166360.1 or ECMP02155211_RS03145

30. Tetraacyldisaccharide 4kinase, EC 2.7.1.130
   ATP + Lipid A Disaccharide => ADP + H+ + 2,3,23-Tetrakis(beta-hydroxymyristoyl)-D-glucosaminyl-1,6-beta-D-glucosamine 1,4-bisphosphate  (cytosol)
   Genes: WP_000570540.1 or ECMP02155211_RS06935

31. UDP-sugar hydrolase, EC 3.6.1.45
   H2O + UDP-2,3-bis(3-hydroxytetradecanoyl)glucosamine => 2 H+ + 2,3-Bis(3-hydroxytetradecanoyl)-beta-D-glucosaminyl 1-phosphate + UMP  (cytosol)
   Genes: WP_000212251.1 or ECMP02155211_RS04710

Genes: ECMP02155211_RS21845, ECMP02155211_RS15590, ECMP02155211_RS07885, ECMP02155211_RS12885, ECMP02155211_RS21890, ECMP02155211_RS21865, WP_000810467.1, ECMP02155211_RS03245, WP_001299673.1, ECMP02155211_RS21885, ECMP02155211_RS21870, ECMP02155211_RS21855, ECMP02155211_RS21850, ECMP02155211_RS21895, ECMP02155211_RS06950, WP_000011616.1, WP_000922446.1, ECMP02155211_RS09865, ECMP02155211_RS03110, ECMP02155211_RS19760, ECMP02155211_RS08860, WP_000166360.1, ECMP02155211_RS03145, ECMP02155211_RS13885, ECMP02155211_RS01725, WP_000570540.1, ECMP02155211_RS06935, ECMP02155211_RS03130, WP_000595482.1, ECMP02155211_RS02690, WP_000212251.1, ECMP02155211_RS04710